EMBL GEMs Methylotenera versatilis 79: Lysine metabolism
Organism: Methylotenera versatilis 79
6 reactions and 3 genes.
The model file names no subsystems; reactions are grouped by the subsystem or pathway that their identifiers have in BiGG, VMH, KEGG or MetaCyc, so a group may be only a fragment of its pathway.

reaction | equation | compartment | EC | gene rule | PMID
Lysine oxygenase | L-Lysine + O2 → CO2 + H+ + H2O + 5-Aminopentanamide | cytosol | 1.13.12.2 | - | -
APENTAMAH | H2O + 5-Aminopentanamide → 5-Aminopentanoate + Ammonia | cytosol | 3.5.1.30 | - | -
5-aminopentanoate:2-oxoglutarate aminotransferase | 2-Oxoglutarate + 5-Aminopentanoate ⇌ L-Glutamate + 5-Oxopentanoate | cytosol | 2.6.1.48 | - | -
Glutarate-semialdehyde:NAD+ oxidoreductase | H2O + Nicotinamide adenine dinucleotide + 5-Oxopentanoate → 2 H+ + Nicotinamide adenine dinucleotide - reduced + Glutarate | cytosol | 1.2.1.20 | WP_020167851.1 | -
Glutaryl-CoA synthetase | ATP + Coenzyme A + Glutarate → ADP + Phosphate + Glutaryl-CoA | cytosol | 6.2.1.6 | WP_020167923.1 | -
Glutaryl-CoA dehydrogenase (citosol) | Flavin adenine dinucleotide oxidized + H+ + Glutaryl-CoA → Crotonoyl-CoA + CO2 + Flavin adenine dinucleotide reduced | cytosol | 1.3.99.7 | WP_020168372.1 | -

Genes: WP_020167923.1, WP_020168372.1, WP_020167851.1